MAGs_co_5657 (ParkinsonLab/ChickenGIT_modeling): thiazole component of thiamine diphosphate biosynthesis I
Organism: an organism or community that the file does not name
3 reactions and 2 genes.

1. 1-Deoxy-D-xylulose-5-phosphate pyruvate-lyase (carboxylating) (rxn03909_c0), EC 2.2.1.7, 4.1.3.37
   H+ + Pyruvate + Glyceraldehyde3-phosphate -> CO2 + 1-deoxy-D-xylulose5-phosphate  (cytosol)
   Genes: MAGs_co_5657_fna4_872_2617
   KEGG R05636; MetaNetX MNXR97831

2. RXN-9787 (rxn25837_c0), EC 2.8.1.7
   L-Cysteine + a [ThiI sulfur-carrier protein]-L-cysteine -> L-Alanine + a ThiI persulfide  (cytosol)
   Genes: MAGs_co_5657_fna1_33914_35122

3. RXN-9788 (rxn25838_c0), EC 2.8.1.7
   2 Reducedferredoxin + a ThiI persulfide + Adenylated-ThiS-Proteins -> AMP + 2 Oxidizedferredoxin + a [ThiI sulfur-carrier protein]-L-cysteine + C-terminal Gly-NH-CH(2)-C(O)SH residue  (cytosol)
   Genes: MAGs_co_5657_fna1_33914_35122